felinine and 3-methyl-3-sulfanylbutan-1-ol biosynthesis in an organism or community that the file does not name
Subsystem of gapseq_com (YunliEricHsieh/IMIC), a genome-scale metabolic model of an organism or community that the file does not name. It holds 9 reactions and 10 genes.
The model file names no subsystems; reactions are grouped by the subsystem or pathway that their identifiers have in BiGG, VMH, KEGG or MetaCyc, so a group may be only a fragment of its pathway.

- GSH-c0 + H2O-c0 → Cys-Gly-c0 + L-Glutamate-c0 in the c 8. glutathione gamma-glutamylaminopeptidase, encoded by HLX50_22245.
- L-Cysteine-c0 + H2O-c0 → H+-c0 + H2S-c0 + Pyruvate-c0 + NH3-c0 in the c 8. L-Cysteine hydrogen-sulfide-lyase (deaminating; pyruvate-forming), encoded by HLX50_21830.
- H+-c0 + H2O-c0 + S-Alkyl-L-cysteine-c0 → Pyruvate-c0 + NH3-c0 + Alkyl thiol-c0 in the c 8. S-Alkyl-L-cysteine alkylthiol-lyase (deaminating), encoded by HLX50_12595 or HLX50_12600.
- Pyruvate-c0 + NH3-c0 + Thiocysteine-c0 → L-Cystine-c0 + H2O-c0 in the c 8. L-Cystine L-Cysteine-lyase (deaminating), encoded by HLX50_22365.
- L-Cystine-c0 + H2O-c0 → Pyruvate-c0 + NH3-c0 + Thiocysteine-c0 in the c 8. L-Cystine L-Cysteine-lyase (deaminating), encoded by HLX50_20970.
- Cystathionine-c0 + H2O-c0 → Homocysteine-c0 + Pyruvate-c0 + NH3-c0 in the c 8. Cystathionine L-homocysteine-lyase (deaminating), encoded by HLX50_18905.
- Selenocystathionine-c0 + H2O-c0 → Pyruvate-c0 + NH3-c0 + Selenohomocysteine-c0 in the c 8. Selenocystathionine L-homocysteine-lyase (deaminating), encoded by HLX50_07725 and HLX50_09165.
- H+-c0 + H2O-c0 + S-Aryl-L-cysteine-c0 → Pyruvate-c0 + NH3-c0 + RSH-c0 in the c 8. RS-CH2-CH(NH3+)COO- thiol-lyase (deaminating), encoded by HLX50_21825.
- L-Cystathionine-c0 + H2O-c0 → Homocysteine-c0 + Pyruvate-c0 + NH3-c0 in the c 8. L-cystathionine L-homocysteine-lyase (deaminating; pyruvate-forming), no gene assigned.

Genes: HLX50_22245, HLX50_21830, HLX50_18905, HLX50_20970, HLX50_07725, HLX50_09165, HLX50_12595, HLX50_12600, HLX50_21825, HLX50_22365